AGORA2 Lactobacillus johnsonii ATCC 33200: Purine catabolism
Organism: Lactobacillus johnsonii ATCC 33200
5 reactions and 10 genes.
Reactions are grouped by the subsystem they have in other AGORA2 strains.

1. 5-Hydroxyisourate amidohydrolase (5HISAH)
   5-Hydroxyisourate + H2O ⇌ 5-Hydroxy-2-oxo-4-ureido-2,5-dihydro-1H-imidazole-5-carboxylate + H+  (cytoplasm)
   Genes: FC22_RS00900 or WP_004895027.1

2. Adenosine Deaminase (ADA), EC 3.5.4.4
   Adenosine + H2O + H+ → Inosine + Ammonium  (cytoplasm)
   Genes: WP_004896358.1 or FC22_RS07430

3. adenosine hydrolase (ADNUC), EC 3.2.2.8
   Adenosine + H2O → Adenine + D-ribose  (cytoplasm)
   Genes: FC22_RS02070 or FC22_RS06655

4. Guanine Deaminase (GUAD), EC 3.5.4.3
   Guanine + H2O + H+ → Ammonium + Xanthine  (cytoplasm)
   Genes: FC22_RS07430 or WP_004896358.1

5. xanthine phosphoribosyltransferase (XPPT), EC 2.4.2.22, 2.4.2.8
   5-Phospho-alpha-D-ribose 1-diphosphate + Xanthine → Diphosphate + Xanthosine 5-phosphate  (cytoplasm)
   Genes: FC22_RS01600 or FC22_RS02110 or FC22_RS02885 or WP_004895970.1

Genes: FC22_RS00900, WP_004895027.1, WP_004896358.1, FC22_RS07430, FC22_RS02070, FC22_RS06655, FC22_RS01600, FC22_RS02110, FC22_RS02885, WP_004895970.1